One subsystem of Thermotoga maritima MSB8 (matthiaskoenig/cy3sbml), a genome-scale metabolic model of Thermotoga maritima MSB8: 4 reactions.
The model file names no subsystems; reactions are grouped by the subsystem or pathway that their identifiers have in BiGG, VMH, KEGG or MetaCyc, so a group may be only a fragment of its pathway.

- L-Serine + 5,6,7,8-Tetrahydrofolate ⇌ H2O + 5,10-Methylenetetrahydrofolate + Glycine in the cytosol. glycine hydroxymethyltransferase, reversible (EC 2.1.2.1), no gene assigned.
- ATP + (R)-Glycerate → D-Glycerate 2-phosphate + H+ + ADP in the cytosol. glycerate kinase (EC 2.7.1.165, 2.7.1.31), no gene assigned.
- NAD+ + 3-Phospho-D-glycerate → H+ + NADH + 3-Phosphohydroxypyruvate in the cytosol. phosphoglycerate dehydrogenase (EC 1.1.1.95), no gene assigned.
- L-Serine ⇌ Pyruvate + Ammonium in the cytosol. L-serine deaminase (EC 4.3.1.15, 4.3.1.17, 4.3.1.19), no gene assigned.

Subsystem: Glycine and Serine Metabolism